Pantothenate and CoA biosynthesis in Lachnospiraceae bacterium TF01-11 / [Clostridium] sp. CAG:122 (metagenomic species pangenome msp_0175)
Subsystem of Gut microbiome atlas model msp_0175, a genome-scale metabolic model of Lachnospiraceae bacterium TF01-11 / [Clostridium] sp. CAG:122 (metagenomic species pangenome msp_0175). It holds 13 reactions.
The model file names no subsystems; reactions are grouped by the subsystem or pathway that their identifiers have in BiGG, VMH, KEGG or MetaCyc, so a group may be only a fragment of its pathway.

reaction | equation | compartment | EC | gene rule | PMID
2-Acetolactate pyruvate-lyase (carboxylating) | 2 Pyruvate + H+ => CO2 + ALCTT | cytosol | 2.2.1.6, 4.1.3.18 | - | -
2,3-Dihydroxy-3-methylbutanoate:NADP+ oxidoreductase (isomerizing) | NADPH + H+ + ALCTT => NADP + 2,3-Dihydroxy-isovalerate | cytosol | 1.1.1.86 | - | -
2,3-Dihydroxy-3-methylbutanoate hydro-lyase | 2,3-Dihydroxy-isovalerate => H2O + 3-Methyl-2-oxobutanoate | cytosol | 4.2.1.9 | - | -
5,10-Methylenetetrahydrofolate:3-methyl-2-oxobutanoate | H2O + 3-Methyl-2-oxobutanoate + 5-10-Methylenetetrahydrofolate <=> Tetrahydrofolate + 2-Dehydropantoate | cytosol | 2.1.2.11 | - | -
(R)-Pantoate:NADP+ 2-oxidoreductase | NADPH + H+ + 2-Dehydropantoate => NADP + Pantoate | cytosol | 1.1.1.169 | - | -
ATP:pantothenate 4'-phosphotransferase | ATP + Pantetheine => ADP + Phosphopantetheine | cytosol | 2.7.1.33, 2.7.1.34 | - | -
ATP:pantetheine-4'-phosphate adenylyltransferase | ATP + Phosphopantetheine <=> PPi + Dephospho-CoA | cytosol | 2.7.7.3 | - | -
ATP:dephospho-CoA 3'-phosphotransferase | ATP + Dephospho-CoA => ADP + CoA | cytosol | 2.7.1.24 | - | -
ATP:pantothenate 4'-phosphotransferase | ATP + N-Pantothenoylcysteine <=> ADP + (R)-4'-Phosphopantothenoyl-L-cysteine | cytosol | 2.7.1.33 | - | -
N-[(R)-4'-Phosphopantothenoyl]-L-cysteine carboxy-lyase | H+ + (R)-4'-Phosphopantothenoyl-L-cysteine => CO2 + Phosphopantetheine | cytosol | 4.1.1.36 | - | -
CoA:apo-[acyl-carrier-protein] pantetheinephosphotransferase | CoA + apo-ACP => Adenosine 3-5-bisphosphate + ACP | cytosol | 2.7.8.7 | - | -
ATP:pantothenate 4'-phosphotransferase | ATP + PAN => ADP + 4-phosphopantothenate | cytosol | 2.7.1.33 | - | -
phosphopantothenate-cysteine ligase | CTP + L-Cysteine + 4-phosphopantothenate => PPi + CMP + (R)-4'-Phosphopantothenoyl-L-cysteine | cytosol | 6.3.2.5 | - | -